One subsystem of Andres (Talon-Jost/SynCom), a genome-scale metabolic model of an organism or community that the file does not name: 8 reactions and 26 genes.

1. 4-hydroxybenzaldehyde:NAD+ oxidoreductase, EC 1.2.1.28
   H2O + NAD + p-Hydroxybenzaldehyde <-> 2 H+ + NADH + 4-Hydroxybenzoate  (cytosol)
   Genes: gnl_DSMZ_unitig_0_quiver_consensus_1266793_1265372 or gnl_DSMZ_unitig_0_quiver_consensus_1271596_1270181 or gnl_DSMZ_unitig_0_quiver_consensus_2336076_2337554 or gnl_DSMZ_unitig_0_quiver_consensus_240730_242166 or gnl_DSMZ_unitig_0_quiver_consensus_2675802_2677316 or gnl_DSMZ_unitig_0_quiver_consensus_3129301_3130752 or gnl_DSMZ_unitig_0_quiver_consensus_3474543_3475964 or gnl_DSMZ_unitig_0_quiver_consensus_3929091_3930542 or gnl_DSMZ_unitig_0_quiver_consensus_398718_397255 or gnl_DSMZ_unitig_0_quiver_consensus_4062040_4060589 or gnl_DSMZ_unitig_0_quiver_consensus_4098368_4096917 or gnl_DSMZ_unitig_0_quiver_consensus_4192422_4190947 or gnl_DSMZ_unitig_0_quiver_consensus_5575875_5574460 or gnl_DSMZ_unitig_0_quiver_consensus_5932829_5931387 or gnl_DSMZ_unitig_0_quiver_consensus_6231957_6233459 or gnl_DSMZ_unitig_0_quiver_consensus_6529508_6530965 or gnl_DSMZ_unitig_0_quiver_consensus_6859512_6858040

2. Benzaldehyde:NAD+ oxidoreductase, EC 1.2.1.28
   H2O + NAD + Benzaldehyde <-> 2 H+ + NADH + Benzoate  (cytosol)
   Genes: gnl_DSMZ_unitig_0_quiver_consensus_1266850_1265372 or gnl_DSMZ_unitig_0_quiver_consensus_1271596_1270181 or gnl_DSMZ_unitig_0_quiver_consensus_2336076_2337554 or gnl_DSMZ_unitig_0_quiver_consensus_240730_242166 or gnl_DSMZ_unitig_0_quiver_consensus_2675802_2677316 or gnl_DSMZ_unitig_0_quiver_consensus_3129301_3130752 or gnl_DSMZ_unitig_0_quiver_consensus_3474537_3475964 or gnl_DSMZ_unitig_0_quiver_consensus_3929091_3930542 or gnl_DSMZ_unitig_0_quiver_consensus_398703_397282 or gnl_DSMZ_unitig_0_quiver_consensus_4062040_4060589 or gnl_DSMZ_unitig_0_quiver_consensus_4098368_4096917 or gnl_DSMZ_unitig_0_quiver_consensus_4192410_4190962 or gnl_DSMZ_unitig_0_quiver_consensus_4339104_4340543 or gnl_DSMZ_unitig_0_quiver_consensus_5575893_5574448 or gnl_DSMZ_unitig_0_quiver_consensus_5932829_5931387 or gnl_DSMZ_unitig_0_quiver_consensus_6231957_6233459 or gnl_DSMZ_unitig_0_quiver_consensus_6529499_6530944 or gnl_DSMZ_unitig_0_quiver_consensus_6859512_6858040

3. Phenylethylalcohol:NAD+ oxidoreductase, EC 1.1.1.1
   NAD + 2-phenylethanol <-> H+ + NADH + alpha-Tolualdehyde  (cytosol)
   Genes: gnl_DSMZ_unitig_0_quiver_consensus_1353390_1354496

4. 4-Hydroxyphenylethanol:NAD+ oxidoreductase, EC 1.1.1.1
   NAD + Tyrosol <-> H+ + NADH + 4-Hydroxyphenylacetaldehyde  (cytosol)
   Genes: gnl_DSMZ_unitig_0_quiver_consensus_1353390_1354496

5. p-Methylbenzaldehyde:NADP+ oxidoreductase, EC 1.2.1.28
   H2O + NADP + p-Tolualdehyde <-> 2 H+ + NADPH + Toluate  (cytosol)
   Genes: gnl_DSMZ_unitig_0_quiver_consensus_1266793_1265372 or gnl_DSMZ_unitig_0_quiver_consensus_1271596_1270181 or gnl_DSMZ_unitig_0_quiver_consensus_2336076_2337554 or gnl_DSMZ_unitig_0_quiver_consensus_240730_242166 or gnl_DSMZ_unitig_0_quiver_consensus_2675802_2677316 or gnl_DSMZ_unitig_0_quiver_consensus_3129301_3130752 or gnl_DSMZ_unitig_0_quiver_consensus_3474543_3475964 or gnl_DSMZ_unitig_0_quiver_consensus_3929091_3930542 or gnl_DSMZ_unitig_0_quiver_consensus_398718_397255 or gnl_DSMZ_unitig_0_quiver_consensus_4062040_4060589 or gnl_DSMZ_unitig_0_quiver_consensus_4098368_4096917 or gnl_DSMZ_unitig_0_quiver_consensus_4192422_4190947 or gnl_DSMZ_unitig_0_quiver_consensus_5575875_5574460 or gnl_DSMZ_unitig_0_quiver_consensus_5932829_5931387 or gnl_DSMZ_unitig_0_quiver_consensus_6231957_6233459 or gnl_DSMZ_unitig_0_quiver_consensus_6529508_6530965 or gnl_DSMZ_unitig_0_quiver_consensus_6630116_6631471 or gnl_DSMZ_unitig_0_quiver_consensus_6859512_6858040

6. rxn03934, EC 1.2.1.28
   H2O + NADP + o-Tolualdehyde <-> 2 H+ + NADPH + o-Toluate  (cytosol)
   Genes: gnl_DSMZ_unitig_0_quiver_consensus_1266793_1265372 or gnl_DSMZ_unitig_0_quiver_consensus_1271596_1270181 or gnl_DSMZ_unitig_0_quiver_consensus_2336076_2337554 or gnl_DSMZ_unitig_0_quiver_consensus_240730_242166 or gnl_DSMZ_unitig_0_quiver_consensus_2675802_2677316 or gnl_DSMZ_unitig_0_quiver_consensus_3129301_3130752 or gnl_DSMZ_unitig_0_quiver_consensus_3474543_3475964 or gnl_DSMZ_unitig_0_quiver_consensus_3929091_3930542 or gnl_DSMZ_unitig_0_quiver_consensus_398718_397255 or gnl_DSMZ_unitig_0_quiver_consensus_4062040_4060589 or gnl_DSMZ_unitig_0_quiver_consensus_4098368_4096917 or gnl_DSMZ_unitig_0_quiver_consensus_4192422_4190947 or gnl_DSMZ_unitig_0_quiver_consensus_5575875_5574460 or gnl_DSMZ_unitig_0_quiver_consensus_5932829_5931387 or gnl_DSMZ_unitig_0_quiver_consensus_6231957_6233459 or gnl_DSMZ_unitig_0_quiver_consensus_6529508_6530965 or gnl_DSMZ_unitig_0_quiver_consensus_6630116_6631471 or gnl_DSMZ_unitig_0_quiver_consensus_6859512_6858040

7. rxn03935, EC 1.2.1.28
   H2O + NADP + m-Tolualdehyde <-> 2 H+ + NADPH + m-toluate  (cytosol)
   Genes: gnl_DSMZ_unitig_0_quiver_consensus_1266793_1265372 or gnl_DSMZ_unitig_0_quiver_consensus_1271596_1270181 or gnl_DSMZ_unitig_0_quiver_consensus_2336076_2337554 or gnl_DSMZ_unitig_0_quiver_consensus_240730_242166 or gnl_DSMZ_unitig_0_quiver_consensus_2675802_2677316 or gnl_DSMZ_unitig_0_quiver_consensus_3129301_3130752 or gnl_DSMZ_unitig_0_quiver_consensus_3474543_3475964 or gnl_DSMZ_unitig_0_quiver_consensus_3929091_3930542 or gnl_DSMZ_unitig_0_quiver_consensus_398718_397255 or gnl_DSMZ_unitig_0_quiver_consensus_4062040_4060589 or gnl_DSMZ_unitig_0_quiver_consensus_4098368_4096917 or gnl_DSMZ_unitig_0_quiver_consensus_4192422_4190947 or gnl_DSMZ_unitig_0_quiver_consensus_5575875_5574460 or gnl_DSMZ_unitig_0_quiver_consensus_5932829_5931387 or gnl_DSMZ_unitig_0_quiver_consensus_6231957_6233459 or gnl_DSMZ_unitig_0_quiver_consensus_6529508_6530965 or gnl_DSMZ_unitig_0_quiver_consensus_6630116_6631471 or gnl_DSMZ_unitig_0_quiver_consensus_6859512_6858040

8. 3-hydroxybenzaldehyde:NAD+ oxidoreductase, EC 1.2.1.28
   H2O + NAD + 3-Hydroxybenzaldehyde <-> 2 H+ + NADH + 3-Hydroxybenzoate  (cytosol)
   Genes: gnl_DSMZ_unitig_0_quiver_consensus_1266793_1265372 or gnl_DSMZ_unitig_0_quiver_consensus_1271596_1270181 or gnl_DSMZ_unitig_0_quiver_consensus_2336076_2337554 or gnl_DSMZ_unitig_0_quiver_consensus_240730_242166 or gnl_DSMZ_unitig_0_quiver_consensus_2675802_2677316 or gnl_DSMZ_unitig_0_quiver_consensus_3129301_3130752 or gnl_DSMZ_unitig_0_quiver_consensus_3474543_3475964 or gnl_DSMZ_unitig_0_quiver_consensus_3929091_3930542 or gnl_DSMZ_unitig_0_quiver_consensus_398718_397255 or gnl_DSMZ_unitig_0_quiver_consensus_4062040_4060589 or gnl_DSMZ_unitig_0_quiver_consensus_4098368_4096917 or gnl_DSMZ_unitig_0_quiver_consensus_4192422_4190947 or gnl_DSMZ_unitig_0_quiver_consensus_5575875_5574460 or gnl_DSMZ_unitig_0_quiver_consensus_5932829_5931387 or gnl_DSMZ_unitig_0_quiver_consensus_6231957_6233459 or gnl_DSMZ_unitig_0_quiver_consensus_6529508_6530965 or gnl_DSMZ_unitig_0_quiver_consensus_6859512_6858040

Subsystem: toluene degradation to benzoate